2025-01-08_Scott_draft-model-from-KBase-MSP-gapfilled (C-CoMP-STC/GEM-mit1002): Transport
Organism: an organism or community that the file does not name
41 reactions and 39 genes.
The model file names no subsystems; reactions are grouped by the subsystem or pathway that their identifiers have in BiGG, VMH, KEGG or MetaCyc, so a group may be only a fragment of its pathway.

reaction | equation | compartment | EC | gene rule | PMID
Transport of dicarboxylates, extracellular | H+ [extracellular space] + Fumarate [extracellular space] <-> H+ [cytosol] + Fumarate [cytosol] | several | 2.A.56.-.- | 2342_gene | -
Lead (Pb+2) ABC transporter | H2O [cytosol] + ATP [cytosol] + Pb [cytosol] -> ADP [cytosol] + Phosphate [cytosol] + H+ [cytosol] + Pb [extracellular space] | several | - | 275_gene and 318_gene | -
phosphate ABC transporter permease protein | PPi [cytosol] + H+ [cytosol] -> PPi [extracellular space] + H+ [extracellular space] | several | - | 856_gene | -
INSt2r | H+ [extracellular space] + Inosine [extracellular space] <-> H+ [cytosol] + Inosine [cytosol] | several | - | 1195_gene | -
Copper transport via ABC system | H2O [cytosol] + ATP [cytosol] + Cu2+ [extracellular space] -> ADP [cytosol] + Phosphate [cytosol] + Cu2+ [cytosol] + H+ [cytosol] | several | - | 275_gene and 318_gene and 2054_gene | -
oligopeptide-transporting ATPase | H2O [cytosol] + ATP [cytosol] + Cys-Gly [extracellular space] -> ADP [cytosol] + Phosphate [cytosol] + H+ [cytosol] + Cys-Gly [cytosol] | several | 3.6.3.23 | 2835_gene | -
nickel transport via ABC system | H2O [cytosol] + ATP [cytosol] + Ni2+ [extracellular space] -> ADP [cytosol] + Phosphate [cytosol] + H+ [cytosol] + Ni2+ [cytosol] | several | 3.6.3.24 | 2836_gene and 2834_gene | -
phosphate-transporting ATPase | H2O [cytosol] + ATP [cytosol] + Phosphate [extracellular space] -> ADP [cytosol] + 2 Phosphate [cytosol] + H+ [cytosol] | several | 7.3.2.1, 3.6.3.27 | 853_gene and 854_gene and 732_gene and 852_gene | -
D-xylose transport in via proton symport | H+ [extracellular space] + Xylose [extracellular space] <-> H+ [cytosol] + Xylose [cytosol] | several | - | 3723_gene | -
Heme transport via ABC system | H2O [cytosol] + ATP [cytosol] + Heme [extracellular space] -> ADP [cytosol] + Phosphate [cytosol] + Heme [cytosol] + H+ [cytosol] | several | - | (936_gene and 939_gene and 937_gene) or 938_gene | -
Glycine betaine transport via proton symport, reversible | H+ [extracellular space] + BET [extracellular space] <-> H+ [cytosol] + BET [cytosol] | several | 2.A.1.6.- | 73_gene | -
cadminum transport out via antiport | H+ [extracellular space] + K+ [extracellular space] + Cd2+ [cytosol] <-> H+ [cytosol] + K+ [cytosol] + Cd2+ [extracellular space] | several | - | 1975_gene and 290_gene and 1974_gene | -
sulfate transport in via proton symport | Sulfate [extracellular space] + H+ [extracellular space] <-> Sulfate [cytosol] + H+ [cytosol] | several | 2.A.53.-.- | 678_gene | -
nonpolar-amino-acid-transporting ATPase | H2O [cytosol] + ATP [cytosol] + L-Isoleucine [extracellular space] -> ADP [cytosol] + Phosphate [cytosol] + H+ [cytosol] + L-Isoleucine [cytosol] | several | 3.6.3.22 | 2579_gene | -
Vitamin ABC transport | H2O [cytosol] + ATP [cytosol] + Vitamin B12 [extracellular space] -> ADP [cytosol] + Phosphate [cytosol] + H+ [cytosol] + Vitamin B12 [cytosol] | several | - | 3039_gene and 1341_gene | -
Tetrathionate transport in via proton symport | H+ [extracellular space] + Tetrathionate [extracellular space] <-> H+ [cytosol] + Tetrathionate [cytosol] | several | - | - | -
formate transport in via proton symport | Formate [extracellular space] + H+ [extracellular space] <-> Formate [cytosol] + H+ [cytosol] | several | - | - | -
ATP phosphohydrolase (ferric-ion-transporting) | H2O [cytosol] + ATP [cytosol] + fe3 [extracellular space] -> ADP [cytosol] + Phosphate [cytosol] + H+ [cytosol] + fe3 [cytosol] | several | 3.6.3.30 | - | -
D-lactate transport via proton symport (periplasm) | H+ [extracellular space] + D-Lactate [extracellular space] <-> H+ [cytosol] + D-Lactate [cytosol] | several | - | - | -
calcium transport in/out via proton antiporter | Ca2+ [extracellular space] + H+ [cytosol] -> Ca2+ [cytosol] + H+ [extracellular space] | several | 2.A.19.-.- | - | -
Pantothenate sodium symporter (periplasm) | PAN [extracellular space] + Na+ [extracellular space] -> PAN [cytosol] + Na+ [cytosol] | several | - | - | -
4-Aminobenzoate mitochondrial transport via symport | H+ [extracellular space] + ABEE [extracellular space] -> H+ [cytosol] + ABEE [cytosol] | several | - | - | -
riboflavin transport in via proton symport | H+ [extracellular space] + Riboflavin [extracellular space] -> H+ [cytosol] + Riboflavin [cytosol] | several | - | - | -
Thiamine transporter | H+ [extracellular space] + Thiamin [extracellular space] -> Thiamin [cytosol] + H+ [cytosol] | several | - | - | -
cobalt (Co+2) transport via diffusion (extracellular to periplasm) | Co2+ [extracellular space] -> Co2+ [cytosol] | several | - | - | -
D-glucose transport via PEP:Pyr PTS | D-Glucose [extracellular space] + Phosphoenolpyruvate [cytosol] -> Pyruvate [cytosol] + D-glucose-6-phosphate [cytosol] | several | - | - | -
rxn11334 | H+ [extracellular space] + Nicotinamide [extracellular space] -> H+ [cytosol] + Nicotinamide [cytosol] | several | - | - | -
folate transport via proton simport | H+ [extracellular space] + Folate [extracellular space] -> H+ [cytosol] + Folate [cytosol] | several | - | - | -
Chloride/proton antiport | H+ [cytosol] + 2 Cl- [extracellular space] -> H+ [extracellular space] + 2 Cl- [cytosol] | several | - | - | -
magnesium (Mg+2) transport in/out via proton antiport (periplasm) | 2 H+ [cytosol] + Mg [extracellular space] -> 2 H+ [extracellular space] + Mg [cytosol] | several | - | - | -
TRANS-RXNBWI-115525 | H+ [cytosol] + fe3 [extracellular space] -> H+ [extracellular space] + fe3 [cytosol] | several | - | - | -
ZN2t4 | Zn2+ [cytosol] + H+ [extracellular space] + K+ [extracellular space] <-> Zn2+ [extracellular space] + H+ [cytosol] + K+ [cytosol] | several | - | 1975_gene and 290_gene and 1974_gene | -
Zn2+:proton symport | Zn2+ [extracellular space] + H+ [extracellular space] <-> Zn2+ [cytosol] + H+ [cytosol] | several | - | 558_gene | -
Nitrate reductase cytochrome-c type (2 protons translocated) | 3 H+ [extracellular space] + Nitrate [cytosol] + Cytochrome c2+ [cytosol] -> H2O [cytosol] + Nitrite [cytosol] + Cytochrome c3+ [cytosol] | several | - | 681_gene | -
cytochrome-c reductase (ubiquinol: 2 protons) | Ubiquinol-8 [cytosol] + 2 Cytochrome c3+ [cytosol] -> 2 H+ [extracellular space] + Ubiquinone-8 [cytosol] + 2 Cytochrome c2+ [cytosol] | several | - | 794_gene and 795_gene | -
cytochrome-c oxidase (2 protons translocated) | 0.5 O2 [cytosol] + 4 H+ [cytosol] + 3 Cytochrome c2+ [cytosol] <-> H2O [cytosol] + 2 H+ [extracellular space] + 3 Cytochrome c3+ [cytosol] | several | - | 4027_gene and 4028_gene | -
cytochrome-bd oxidase (2 protons translocated) | 0.5 O2 [cytosol] + 4 H+ [cytosol] + cytochrome-bd-red [cytosol] -> H2O [cytosol] + 2 H+ [extracellular space] + cytochrome-bd-ox [cytosol] | several | - | 3503_gene and 3504_gene | -
cytochrome-bd reductase (ubiquinol: 2 protons) | Ubiquinol-8 [cytosol] + cytochrome-bd-ox [cytosol] -> 2 H+ [extracellular space] + Ubiquinone-8 [cytosol] + cytochrome-bd-red [cytosol] | several | - | 3503_gene and 3504_gene | -
cytochrome-bd reductase (menaquinol: 2 protons) | Menaquinol 8 [cytosol] + cytochrome-bd-ox [cytosol] -> 2 H+ [extracellular space] + Menaquinone 8 [cytosol] + cytochrome-bd-red [cytosol] | several | - | 3503_gene and 3504_gene | -
cytochrome oxidase cbb3 (Ubiquinol-8: 2 protons) | 0.5 O2 [cytosol] + 4 H+ [cytosol] + cytochrome-cbb-red [cytosol] -> H2O [cytosol] + 2 H+ [extracellular space] + cytochrome-cbb-ox [cytosol] | several | - | 2055_gene and 2050_gene and 2052_gene and 2054_gene and 2051_gene and 643_gene | -
cytochrome oxidase cbb3 (Ubiquinol-8: 2 protons) | Ubiquinol-8 [cytosol] + cytochrome-cbb-ox [cytosol] -> 2 H+ [extracellular space] + Ubiquinone-8 [cytosol] + cytochrome-cbb-red [cytosol] | several | - | 2055_gene and 2050_gene and 2052_gene and 2054_gene and 2051_gene and 643_gene | -

Genes: 2342_gene, 275_gene, 318_gene, 856_gene, 1195_gene, 2054_gene, 2835_gene, 2836_gene, 2834_gene, 853_gene, 854_gene, 732_gene, 852_gene, 3723_gene, 936_gene, 939_gene, 937_gene, 938_gene, 1975_gene, 290_gene, 1974_gene, 73_gene, 678_gene, 2579_gene, 3039_gene, 1341_gene, 681_gene, 3503_gene, 3504_gene, 2055_gene, 2050_gene, 2052_gene, 2051_gene, 643_gene, 794_gene, 795_gene, 4027_gene, 4028_gene, 558_gene